Vitamin B2 metabolism in Streptococcus pneumoniae GA47976
Subsystem of AGORA2 Streptococcus pneumoniae GA47976, a genome-scale metabolic model of Streptococcus pneumoniae GA47976, version 2.01. It holds 11 reactions and 8 genes.

1. 3,4-Dihydroxy-2-butanone-4-phosphate synthase, EC 4.1.99.12
   D-ribulose 5-phosphate(2-) -> 3,4-dihydroxy-2-butanone 4-phosphate + Formate + H+  (cytosol)
   Genes: 760850.3.160_6.peg

2. riboflavin synthase, EC 2.5.1.9
   4-(1-D-Ribitylamino)-5-aminouracil + 3,4-dihydroxy-2-butanone 4-phosphate -> 6,7-Dimethyl-8-(1-D-ribityl)lumazine + 2 H2O + phosphate  (cytosol)
   Genes: 760850.3.159_8.peg

3. riboflavin synthase, EC 2.5.1.9
   2 6,7-Dimethyl-8-(1-D-ribityl)lumazine -> 4-(1-D-Ribitylamino)-5-aminouracil + Riboflavin  (cytosol)
   Genes: 760850.3.161_10.peg

4. Riboflavin Kinase, EC 2.7.1.26
   ATP + Riboflavin -> ADP + FMN + H+  (cytosol)
   Genes: 760850.3.1185_19_17.peg

5. FMN Adenylyltransferase, EC 2.7.7.2
   ATP + FMN + H+ -> FAD + Diphosphate  (cytosol)
   Genes: 760850.3.1185_19_17.peg

6. diaminohydroxyphosphoribosylaminopryrimidine deaminase (25drapp), EC 3.5.4.26
   2,5-Diamino-6-(ribosylamino)-4-(3H)-pyrimidinone 5-phosphate + H2O + H+ -> 5-Amino-6-(5-phosphoribosylamino)uracil + Ammonium  (cytosol)
   Genes: 760850.3.162_2_5.peg

7. 5-amino-6-(5-phosphoribosylamino)uracil reductase, EC 1.1.1.193
   5-Amino-6-(5-phosphoribosylamino)uracil + H+ + NADPH -> 5-Amino-6-(5-phosphoribitylamino)uracil + NADP+  (cytosol)
   Genes: 760850.3.162_2_5.peg

8. Ferroxidase, EC 1.16.3.1
   4 Fe2+ + 4 H+ + O2 -> 4 Fe3+ + 2 H2O  (cytosol)
   Genes: SPAR109_RS10545

9. GTP cyclohydrolase II, EC 3.5.4.25
   GTP + 3 H2O -> 2,5-Diamino-6-hydroxy-4-(5-phosphoribosylamino)-pyrimidine + Formate + 2 H+ + Diphosphate  (cytosol)
   Genes: 760850.3.160_6.peg

10. diaminohydroxyphosphoribosylaminopyrimidine deaminase, EC 3.5.4.26
   2,5-Diamino-6-hydroxy-4-(5-phosphoribosylamino)-pyrimidine + H2O + H+ -> 5-Amino-6-(5-phosphoribosylamino)uracil + Ammonium  (cytosol)
   Genes: SPAR109_RS04035 and SPAR109_RS04035

11. GTP diphosphokinase, EC 2.7.6.5
   ATP + GTP -> AMP + Guanosine 3-diphosphate 5-triphosphate + H+  (cytosol)
   Genes: SPAR109_RS09050